Inositol phosphate metabolism in Escherichia coli 90 2281
Subsystem of AGORA2 Escherichia coli 90 2281, a genome-scale metabolic model of Escherichia coli 90 2281, version 2.01. It holds 11 reactions and 10 genes.

1. 1-Phosphatidyl-1D-Myo-Inositol-3, 4-Bisphosphate 4-Phosphohydrolase, EC 3.1.3.66
   H2O + 1-phosphatidyl-1D-myo-inositol 3,4-bisphosphate(5-) => 1-phosphatidyl-1D-myo-inositol 3-phosphate(3-) + phosphate  (cytosol)
   Genes: BC09_RS00240
   Rhea 17196; KEGG R07299

2. Inositol-1, 4, 5-Trisphosphate 3-Kinase
   ATP + 1D-myo-inositol 1,4,5-trisphosphate(6-) => ADP + H+ + 1D-myo-inositol 1,3,4,5-tetrakisphosphate(8-)  (cytosol)
   Genes: WP_000570541.1 or BC09_RS18735
   MetaNetX MNXR101564

3. Inositol-1, 3, 4, 5-Trisphosphate 5-Phosphatase
   H2O + 1D-myo-inositol 1,3,4,5-tetrakisphosphate(8-) => 1D-myo-inositol 1,3,4-trisphosphate(6-) + phosphate  (cytosol)
   Genes: WP_000589487.1
   MetaNetX MNXR100889

4. Inositol-1, 4, 5-Trisphosphate 5-Phosphatase
   H2O + 1D-myo-inositol 1,4,5-trisphosphate(6-) => (1R,2R,3R,4R,5R,6S)-2,3,5,6-tetrahydroxy-4-(phosphonatooxy)cyclohexyl phosphate + phosphate  (cytosol)
   Genes: WP_000589487.1
   MetaNetX MNXR101565

5. Myo-Inositol 1-Phosphatase, EC 3.1.3.25
   H2O + 1D-myo-inositol 1-phosphate(2-) => myo-inositol + phosphate  (cytosol)
   Genes: BC09_RS08645
   Rhea 27673; KEGG R01185; MetaNetX MNXR101570

6. Inositol-3, 4-Bisphosphate 4-Phosphatase, EC 3.1.3.66
   H2O + 1D-myo-Inositol 3,4-bisphosphate => 1D-myo-inositol 3-phosphate(2-) + phosphate  (cytosol)
   Genes: BC09_RS00240
   MetaNetX MNXR100776

7. Myo-Inositol 3-Phosphatase, EC 3.1.3.25
   H2O + 1D-myo-inositol 3-phosphate(2-) => myo-inositol + phosphate  (cytosol)
   Genes: BC09_RS08645
   Rhea 30742; KEGG R01187; MetaNetX MNXR101574

8. Myo-Inositol 4-Phosphatase, EC 3.1.3.25
   H2O + 1D-myo-inositol 4-phosphate(2-) => myo-inositol + phosphate  (cytosol)
   Genes: BC09_RS08645
   Rhea 30738; KEGG R01186; MetaNetX MNXR101579

9. myo-Inositol-hexakisphosphate 6-phosphohydrolase
   H2O + myo-inositol hexakisphosphate(12-) <=> myo-inositol 1,3,4,5,6-pentakisphosphate(10-) + phosphate  (cytosol)
   Genes: WP_001132955.1 or BC09_RS23625

10. Phosphatidylinositol-3,4,5-trisphosphate 3-phosphohydrolase
   H2O + 1-phosphatidyl-1D-myo-inositol 3,4,5-trisphosphate(7-) <=> phosphatidylinositol 4,5-bisphosphate + phosphate  (cytosol)
   Genes: WP_000491488.1

11. ATP:1-phosphatidyl-1D-myo-inositol-4-phosphate 5-phosphotransferase
   ATP + 1-phosphatidyl-1D-myo-inositol 4-phosphate(3-) <=> ADP + H+ + phosphatidylinositol 4,5-bisphosphate  (cytosol)
   Genes: WP_000818618.1 or WP_000193393.1